Cardiolipin Biosynthesis CL(16:0/17:0/a-17:0/i-17:0) (SMP0223899)

Organism: Homo sapiens
Category: Metabolite Pathway / Metabolic

Description:
Cardiolipin (CL) is an important component of the inner mitochondrial membrane where it constitutes about 20% of the total lipid composition. It is essential for the optimal function of numerous enzymes that are involved in mitochondrial energy metabolism (Wikipedia). Cardiolipin biosynthesis occurs mainly in the mitochondria, but there also exists an alternative synthesis route for CDP-diacylglycerol that takes place in the endoplasmic reticulum. This second route may supplement this pathway. All membrane-localized enzymes are coloured dark green in the image. First, dihydroxyacetone phosphate (or glycerone phosphate) from glycolysis is used by the cytosolic enzyme glycerol-3-phosphate dehydrogenase [NAD(+)] to synthesize sn-glycerol 3-phosphate. Second, the mitochondrial outer membrane enzyme glycerol-3-phosphate acyltransferase esterifies an acyl-group to the sn-1 position of sn-glycerol 3-phosphate to form 1-acyl-sn-glycerol 3-phosphate (lysophosphatidic acid or LPA). Third, the enzyme 1-acyl-sn-glycerol-3-phosphate acyltransferase converts LPA into phosphatidic acid (PA or 1,2-diacyl-sn-glycerol 3-phosphate) by esterifying an acyl-group to the sn-2 position of the glycerol backbone. PA is then transferred to the inner mitochondrial membrane to continue cardiolipin synthesis. Fourth, magnesium-dependent phosphatidate cytidylyltransferase catalyzes the conversion of PA into CDP-diacylglycerol. Fifth, CDP-diacylglycerol--glycerol-3-phosphate 3-phosphatidyltransferase synthesizes phosphatidylglycerophosphate (PGP). Sixth, phosphatidylglycerophosphatase and protein-tyrosine phosphatase dephosphorylates PGP to form phosphatidylglycerol (PG). Last, cardiolipin synthase catalyzes the synthesis of cardiolipin by transferring a phosphatidyl group from a second CDP-diacylglycerol to PG. It requires a divalent metal cation cofactor.

Reactions among these elements:
1. Dihydroxyacetone phosphate + NADH => Glycerol 3-phosphate + NAD; enzyme: Glycerol-3-phosphate dehydrogenase [NAD(+)], cytoplasmic (GPD1)

Proteins:
Glycerol-3-phosphate dehydrogenase [NAD(+)], cytoplasmic (GPD1, P21695); 1-Acyl-sn-glycerol-3-phosphate acyltransferase epsilon (AGPAT5, Q9NUQ2); Phosphatidate cytidylyltransferase 2 (CDS2, O95674); CDP-diacylglycerol--glycerol-3-phosphate 3-phosphatidyltransferase, mitochondrial (PGS1, Q32NB8); Phosphatidylglycerophosphatase and protein-tyrosine phosphatase 1 (PTPMT1, Q8WUK0); Cardiolipin synthase (CRLS1, Q9UJA2)

Metabolites:
CDP-DG(a-17:0/i-17:0); Cytidine monophosphate; Cytidine triphosphate; Dihydroxyacetone phosphate; Glycerol 3-phosphate; Heptadecanoyl-CoA; LysoPA(16:0/0:0); NAD; NADH; PG(16:0/16:0); PGP(16:0/17:0)

References:
PMID 16678169, PMID 21173190, PMID 22409430, PMID 18238778, PMID 24549054, PMID 7772607, PMID 14702039, PMID 17974005